Alternate Carbon Metabolism in an organism or community that the file does not name
Subsystem of CS_bin_22_pep (JianfengLiu1/Biohydrogen_GEMs_iMeta), a genome-scale metabolic model of an organism or community that the file does not name. It holds 33 reactions and 13 genes.
The model file names no subsystems; reactions are grouped by the subsystem or pathway that their identifiers have in BiGG, VMH, KEGG or MetaCyc, so a group may be only a fragment of its pathway.

reaction | equation | compartment | EC | gene rule | PMID
Acetyl-CoA:acetoacetyl-CoA transferase | Acetoacetate + Acetyl-CoA -> Acetoacetyl-CoA + Acetate | cytosol | 2.8.3.8, 2.8.3.9 | CS_bin_22_GM000581 or (CS_bin_22_GM000580 and CS_bin_22_GM000581) | -
N-acetyl-D-glucosamine 1-phosphatase (periplasm) | N-Acetyl-D-glucosamine 1-phosphate + H2O -> N-Acetyl-D-glucosamine + Phosphate | periplasm | 3.1.3.10 | - | -
N-acetylmannosamine 6-phosphate epimerase | N-Acetyl-D-mannosamine 6-phosphate <-> N-Acetyl-D-glucosamine 6-phosphate | cytosol | 5.1.3.9 | - | -
Acetyl-CoA:butyrate-CoA transferase | Acetyl-CoA + Butyrate (n-C4:0) -> Acetate + Butanoyl-CoA | cytosol | 2.8.3.8 | CS_bin_22_GM000581 or (CS_bin_22_GM000580 and CS_bin_22_GM000581) | -
3,5-cyclic-nucleotide phosphodiesterase | Cyclic diguanosine monophosphate + H2O -> 5-Phosphoguanylyl(3->5)guanosine + H+ | cytosol | - | CS_bin_22_GM000582 | -
Dihydroxyacetone phosphotransferase | Dihydroxyacetone + Phosphoenolpyruvate -> Dihydroxyacetone phosphate + Pyruvate | cytosol | 2.7.1.121 | CS_bin_22_GM000768 | -
Glycerol-3-phosphate dehydrogenase (NADP) | Glycerol 3-phosphate + NADP+ <-> Dihydroxyacetone phosphate + H+ + NADPH | cytosol | 1.1.1.94 | CS_bin_22_GM001082 | -
Tagatose-bisphosphate aldolase | D-Tagatose 1,6-biphosphate <-> Dihydroxyacetone phosphate + Glyceraldehyde 3-phosphate | cytosol | 4.1.2.40 | - | -
D-fructose 1-phosphate phosphatase | D-Fructose 1-phosphate + H2O -> D-Fructose + Phosphate | cytosol | - | - | -
Galactitol-1-phosphate dehydrogenase | Galactitol 1-phosphate + NAD+ <-> H+ + NADH + D-Tagatose 6-phosphate | cytosol | 1.1.1.251 | - | -
Phosphomannomutase | D-Mannose 1-phosphate <-> D-Mannose 6-phosphate | cytosol | 5.4.2.8 | CS_bin_22_GM000263 | -
Mannose-6-phosphate isomerase | D-Mannose 6-phosphate <-> D-Fructose 6-phosphate | cytosol | 5.3.1.8 | CS_bin_22_GM000301 | -
Propionate kinase | ADP + Propanoyl phosphate <-> ATP + Propionate (n-C3:0) | cytosol | 2.7.2.15 | CS_bin_22_GM000284 | -
Phosphopentomutase 2 (deoxyribose) | 2-Deoxy-D-ribose 1-phosphate <-> 2-Deoxy-D-ribose 5-phosphate | cytosol | 5.4.2.7 | - | -
Deoxyribose-phosphate aldolase | 2-Deoxy-D-ribose 5-phosphate -> Acetaldehyde + Glyceraldehyde 3-phosphate | cytosol | 4.1.2.4 | CS_bin_22_GM000170 | -
Alpha,alpha-trehalose-phosphate synthase (UDP-forming) | D-Glucose 6-phosphate + UDPglucose -> H+ + Alpha,alpha'-Trehalose 6-phosphate + UDP | cytosol | 2.4.1.15 | - | -
Uridine hydrolase | H2O + Uridine -> D-Ribose + Uracil | cytosol | 3.2.2.3 | - | -
Ribokinase | ATP + D-Ribose -> ADP + H+ + Alpha-D-Ribose 5-phosphate | cytosol | 2.7.1.15 | - | -
3-phosphohydroxypyruvate phosphatase | 3-Phosphohydroxypyruvate + H2O -> Hydroxypyruvate + Phosphate | cytosol | - | - | -
Hydroxypyruvate reductase (NADH) | H+ + Hydroxypyruvate + NADH -> (R)-Glycerate + NAD+ | cytosol | 1.1.1.26, 1.1.1.29, 1.1.1.81 | CS_bin_22_GM000726 | -
Amylomaltase (maltotriose) | Maltose + Maltotriose -> D-Glucose + Maltotetraose | cytosol | 2.4.1.25 | CS_bin_22_GM000988 | -
Amylomaltase (maltotetraose) | Maltose + Maltotetraose -> D-Glucose + Maltopentaose | cytosol | 2.4.1.25 | CS_bin_22_GM000988 | -
Amylomaltase (maltopentaose) | Maltose + Maltopentaose -> D-Glucose + Maltohexaose | cytosol | 2.4.1.25 | CS_bin_22_GM000988 | -
Amylomaltase (maltohexaose) | Maltose + Maltohexaose -> D-Glucose + Maltoheptaose | cytosol | 2.4.1.25 | CS_bin_22_GM000988 | -
Maltodextrin phosphorylase (maltoheptaose) | Maltoheptaose + Phosphate <-> D-Glucose 1-phosphate + Maltohexaose | cytosol | 2.4.1.1 | CS_bin_22_GM000383 | -
Maltodextrin phosphorylase (maltopentaose) | Maltopentaose + Phosphate <-> D-Glucose 1-phosphate + Maltotetraose | cytosol | 2.4.1.1 | CS_bin_22_GM000383 | -
Maltodextrin phosphorylase (maltohexaose) | Maltohexaose + Phosphate <-> D-Glucose 1-phosphate + Maltopentaose | cytosol | 2.4.1.1 | CS_bin_22_GM000383 | -
Maltooligosyltrehalose synthase (maltotetraose) | Maltotetraose -> Maltosyltrehalose | cytosol | - | - | -
Maltooligosyltrehalose trehalohydrolase (maltosyltrehalose) | H2O + Maltosyltrehalose -> Maltose + Trehalose | cytosol | - | - | -
TREP | Phosphate + Trehalose -> D-Glucose 1-phosphate + D-Glucose | cytosol | - | - | -
Methylmalonyl-CoA decarboxylase | H+ + (S)-Methylmalonyl-CoA -> CO2 + Propanoyl-CoA | cytosol | 4.1.1.41, 4.1.1.9 | - | -
Propanoyl-CoA: succinate CoA-transferase | Propanoyl-CoA + Succinate -> Propionate (n-C3:0) + Succinyl-CoA | cytosol | 2.8.3.1 | - | -
Methylmalonyl-CoA mutase | Succinyl-CoA -> (S)-Methylmalonyl-CoA | cytosol | - | CS_bin_22_GM000455 | -

Genes: CS_bin_22_GM000581, CS_bin_22_GM000580, CS_bin_22_GM000988, CS_bin_22_GM000582, CS_bin_22_GM000768, CS_bin_22_GM000170, CS_bin_22_GM001082, CS_bin_22_GM000726, CS_bin_22_GM000301, CS_bin_22_GM000383, CS_bin_22_GM000455, CS_bin_22_GM000263, CS_bin_22_GM000284